Alanine and Aspartate Metabolism in Homo sapiens
Subsystem of recon (ImNotaGit/MTA), a genome-scale metabolic model of Homo sapiens. It holds 12 reactions and 13 genes.

- L-Alanine + Glyoxylate → Glycine + Pyruvate in the peroxisome. alanine-glyoxylate transaminase (irreversible), (peroxisomal) (EC 2.6.1.44), encoded by AGXT.
- L-Alanine + Glyoxylate → Glycine + Pyruvate in the mitochondrion. alanine-glyoxylate transaminase (irreversible), mitochondrial (EC 2.6.1.44), encoded by (AGXT2) or (ETNPPL).
- D-Aspartate + H2O + O2 → Hydrogen peroxide + Ammonium + Oxaloacetate in the peroxisome. D-aspartate oxidase, peroxisomal (EC 1.4.3.1, 1.4.3.15), encoded by (DDO) or (DDO).
- N-Acetyl-L-aspartate + H2O → Acetate + L-Aspartate in the cytosol. N-Acetyl-L-aspartate amidohydrolase (EC 3.5.1.14, 3.5.1.15), encoded by (ASPA) or (ACY3).
- 2-Oxoglutarate + L-Aspartate ⇌ L-Glutamate + Oxaloacetate in the cytosol. aspartate transaminase (EC 2.6.1.1), encoded by GOT1.
- L-Aspartate + ATP + L-Citrulline → AMP + N(omega)-(L-Arginino)succinate + H+ + Diphosphate in the cytosol. argininosuccinate synthase (EC 6.3.4.5), encoded by (ASS1) or (ASS1).
- N(omega)-(L-Arginino)succinate ⇌ L-Arginine + Fumarate in the cytosol. argininosuccinate lyase (EC 4.3.2.1), encoded by ASL.
- L-Aspartate + ATP + L-Glutamine + H2O → AMP + L-Asparagine + L-Glutamate + H+ + Diphosphate in the cytosol. asparagine synthase (glutamine-hydrolysing) (EC 6.3.5.4), encoded by (ASNS) or (ASNS) or (ASNS).
- L-Asparagine + H2O → L-Aspartate + Ammonium in the mitochondrion. L-asparaginase (mitochondrial) (EC 3.5.1.1, 3.5.1.38, 3.5.5.4), encoded by ASRGL1.
- Acetyl-CoA + L-Aspartate → N-Acetyl-L-aspartate + CoA + H+ in the mitochondrion. aspartate N-acetyltransferase, mitochondrial (EC 2.3.1.17), no gene assigned.
- 2-Oxoglutarate + L-Aspartate ⇌ L-Glutamate + Oxaloacetate in the mitochondrion. aspartate transaminase (EC 2.6.1.1), encoded by GOT2.
- L-Alanine ⇌ D-Alanine in the cytosol. alanine racemase (EC 5.1.1.1), encoded by PLPBP.